One subsystem of Model Exported from COBRA Toolbox (emilpaulitz/PCM), a genome-scale metabolic model of an organism or community that the file does not name: 4 reactions and 4 genes.

1. L-cysteinylglycine dipeptidase, EC 3.4.11.1, 3.4.11.2, 3.4.11.23, 3.4.13.-
   H2O, water + Cys-Gly -> Glycine + Cysteine  (chloroplast)
   Genes: LOC113299153 or LOC113317316
   Note: Imported from aragem model, gpr from Uniprot

2. gamma-L-glutamyl-L-cysteine:glycine ligase (ADP-forming), EC 6.3.2.3
   Adenosine 5-triphosphate + Glycine + gamma-L-Glutamyl-L-cysteine -> Adenosine 5-diphosphate + Orthophosphate + Glutathione + 2 H+, proton  (chloroplast)
   Note: Imported from aragem model, gpr from Uniprot

3. L-glutamate:L-cysteine gamma-ligase (ADP-forming), EC 6.3.2.2
   Adenosine 5-triphosphate + Glutamate + Cysteine -> Adenosine 5-diphosphate + Orthophosphate + gamma-L-Glutamyl-L-cysteine  (chloroplast)

4. 5-oxo-L-proline amidohydrolase (ATP-hydrolysing), EC 3.5.2.9
   2 H2O, water + Adenosine 5-triphosphate + 5-Oxoproline -> Adenosine 5-diphosphate + Orthophosphate + Glutamate + 2 H+, proton  (chloroplast)
   Genes: Potri.017G124400 or Potri.004G091000
   Note: Evidence and GPR from Uniprot or BRENDA

Subsystem: MetaCyc:gamma-glutamyl cycle (plant pathway)